One subsystem of . (ModelSEED/MicrobiomeNotebooks), a genome-scale metabolic model of Anaerobutyricum hallii DSM 3353: 17 reactions and 19 genes.
The model file names no subsystems; reactions are grouped by the subsystem or pathway that their identifiers have in BiGG, VMH, KEGG or MetaCyc, so a group may be only a fragment of its pathway.

- ATP + L-Aspartate ⇌ ADP + 4-Phospho-L-aspartate in the cytosol. ATP:L-aspartate 4-phosphotransferase (EC 2.7.2.4), encoded by MPKEFC_04995.
- NADPH + H+ + 4-Phospho-L-aspartate → NADP + Phosphate + L-Aspartate4-semialdehyde in the cytosol. L-Aspartate-4-semialdehyde:NADP+ oxidoreductase (phosphorylating) (EC 1.2.1.11), encoded by MPKEFC_04015.
- NAD + L-Homoserine ⇌ NADH + H+ + L-Aspartate4-semialdehyde in the cytosol. L-Homoserine:NAD+ oxidoreductase (EC 1.1.1.3), encoded by MPKEFC_02615 or MPKEFC_04990.
- NADP + L-Homoserine ⇌ NADPH + H+ + L-Aspartate4-semialdehyde in the cytosol. L-Homoserine:NADP+ oxidoreductase (EC 1.1.1.3), encoded by MPKEFC_02615 or MPKEFC_04990.
- H2O + O2 + Sarcosine → H2O2 + Glycine + Formaldehyde in the cytosol. Sarcosine:oxygen oxidoreductase (demethylating) (EC 1.5.3.1), encoded by MPKEFC_00255.
- H2O + Glycine + 5-10-Methylenetetrahydrofolate ⇌ L-Serine + Tetrahydrofolate in the cytosol. 5,10-Methylenetetrahydrofolate:glycine hydroxymethyltransferase (EC 2.1.2.1), encoded by MPKEFC_05330.
- L-Serine → NH3 + Pyruvate in the cytosol. L-serine ammonia-lyase (EC 4.2.1.13, 4.3.1.17, 4.3.1.19), encoded by MPKEFC_05920 or (MPKEFC_14115 and MPKEFC_14120).
- L-Serine + Indoleglycerol phosphate → H2O + L-Tryptophan + Glyceraldehyde3-phosphate in the cytosol. L-serine hydro-lyase [adding 1-C-(indol-3-yl)glycerol 3-phosphate; L-tryptophan and glyceraldehyde-3-phosphate-forming] (EC 4.2.1.20), encoded by MPKEFC_13885 and MPKEFC_13880.
- L-Threonine ⇌ Glycine + Acetaldehyde in the cytosol. L-threonine acetaldehyde-lyase (glycine-forming) (EC 4.1.2.5), encoded by MPKEFC_07000.
- L-Allothreonine ⇌ Glycine + Acetaldehyde in the cytosol. L-Allothreonine acetaldehyde-lyase (EC 4.1.2.48, 4.1.2.49, 4.1.2.5), encoded by MPKEFC_07000.
- ATP + L-Homoserine → ADP + H+ + O-Phospho-L-homoserine in the cytosol. ATP:L-homoserine O-phosphotransferase (EC 2.7.1.39), encoded by MPKEFC_03555.
- H2O + O-Phospho-L-homoserine → Phosphate + L-Threonine in the cytosol. O-phospho-L-homoserine phosphate-lyase (adding water;L-threonine-forming) (EC 4.2.3.1, 4.2.99.2), encoded by MPKEFC_11125.
- L-Threonine → NH3 + 2-Oxobutyrate in the cytosol. L-threonine ammonia-lyase (2-oxobutanoate-forming) (EC 4.3.1.19), encoded by MPKEFC_05920.
- NAD + 3-Phosphoglycerate ⇌ NADH + H+ + 3-Phosphonooxypyruvate in the cytosol. 3-Phospho-D-glycerate:NAD+ 2-oxidoreductase (EC 1.1.1.95), encoded by MPKEFC_04010.
- 2-Oxoglutarate + phosphoserine ⇌ L-Glutamate + 3-Phosphonooxypyruvate in the cytosol. 3-Phosphoserine:2-oxoglutarate aminotransferase (EC 2.6.1.52), encoded by MPKEFC_09480.
- NAD + Choline ⇌ NADH + H+ + Betaine aldehyde in the cytosol. choline dehydrogenase (EC 1.1.1.1), encoded by MPKEFC_00730 or MPKEFC_01810 or MPKEFC_08700.
- H2O + 3-Phosphoglycerate → Glycerate + Phosphate in the cytosol. D-Glycerate-3-phosphate phosphohydrolase (EC 3.1.3.38), no gene assigned.

Genes: MPKEFC_05920, MPKEFC_14115, MPKEFC_14120, MPKEFC_04995, MPKEFC_05330, MPKEFC_00255, MPKEFC_02615, MPKEFC_04990, MPKEFC_04015, MPKEFC_03555, MPKEFC_11125, MPKEFC_04010, MPKEFC_07000, MPKEFC_00730, MPKEFC_01810, MPKEFC_08700, MPKEFC_13885, MPKEFC_13880, MPKEFC_09480

Subsystem: Glycine, serine and threonine metabolism